One subsystem of model_delbrueckii (saranicolesousa/S4WC), a genome-scale metabolic model of an organism or community that the file does not name: 13 reactions and 12 genes.
The model file names no subsystems; reactions are grouped by the subsystem or pathway that their identifiers have in BiGG, VMH, KEGG or MetaCyc, so a group may be only a fragment of its pathway.

1. D-glucose-6-phosphate:NADP+ 1-oxoreductase (1.1.1.49|1.1.1.363)
   alpha-D-glucose 6-phosphate(2-) + NADP(3-) => 6-O-phosphonato-D-glucono-1,5-lactone(2-) + H+ + NADPH(4-)  (cytosol)
   Genes: CCE92281

2. 6-Phospho-D-glucono-1.5-lactone lactonohydrolase (3.1.1.31)
   6-O-phosphonato-D-glucono-1,5-lactone(2-) + H2O => 6-phosphonatooxy-D-gluconate + H+  (cytosol)
   Genes: CCE90092

3. 6-phospho-D-gluconate:NADP+ 2-oxidoreductase (decarboxylating) (1.1.1.44|1.1.1.351)
   6-phosphonatooxy-D-gluconate + NADP(3-) => CO2 + NADPH(4-) + D-ribulose 5-phosphate  (cytosol)
   Genes: CCE93446

4. D-Ribulose-5-phosphate 3-epimerase (5.1.3.1)
   D-ribulose 5-phosphate <=> D-xylulose 5-phosphate  (cytosol)
   Genes: CCE93975

5. sedoheptulose-7-phosphate:D-glyceraldehyde-3-phosphate glycolaldehyde transferase (2.2.1.1)
   aldehydo-D-ribose 5-phosphate(2-) + D-xylulose 5-phosphate <=> D-glyceraldehyde 3-phosphate(2-) + sedoheptulose 7-phosphate(2-)  (cytosol)
   Genes: CCE91403

6. sedoheptulose-7-phosphate:D-glyceraldehyde-3-phosphate glyceronetransferase (2.2.1.2)
   D-glyceraldehyde 3-phosphate(2-) + sedoheptulose 7-phosphate(2-) <=> D-erythrose 4-phosphate(2-) + beta-D-fructofuranose 6-phosphate(2-)  (cytosol)
   Genes: CCE92430

7. 2-deoxy-D-ribose-5-phosphate acetaldehyde-lyase (D-glyceraldehyde-3-phosphate-forming) (4.1.2.4)
   acetaldehyde + D-glyceraldehyde 3-phosphate(2-) <=> 2-deoxy-D-ribose 5-phosphate  (cytosol)
   Genes: CCE91964

8. D-ribose-5-phosphate aldose-ketose-isomerase (5.3.1.6)
   D-ribulose 5-phosphate <=> aldehydo-D-ribose 5-phosphate(2-)  (cytosol)
   Genes: CCE92953

9. ATP:D-ribose-5-phosphate diphosphotransferase (2.7.6.1)
   ATP(4-) + aldehydo-D-ribose 5-phosphate(2-) => AMP(2-) + H+ + 5-O-phosphonato-alpha-D-ribofuranosyl diphosphate(5-)  (cytosol)
   Genes: CCE92041

10. D-Ribose 1.5-phosphomutase (5.4.2.2|5.4.2.7)
   alpha-D-ribose 1-phosphate(2-) <=> aldehydo-D-ribose 5-phosphate(2-)  (cytosol)
   Genes: CCE90186

11. ATP:D-ribose 5-phosphotransferase (2.7.1.15)
   ATP(4-) + D-ribose => ADP(3-) + H+ + aldehydo-D-ribose 5-phosphate(2-)  (cytosol)
   Genes: CCE92233 or CCE91559

12. ATP:D-Gluconate 6-phosphotransferase (2.7.1.12)
   D-gluconate + ATP(4-) => 6-phosphonatooxy-D-gluconate + ADP(3-) + H+  (cytosol)
   Genes: CCE92233 or CCE91559

13. 2-deoxy-D-ribose 1-phosphate 1.5-phosphomutase (5.4.2.7)
   2-deoxy-alpha-D-ribose 1-phosphate(2-) => 2-deoxy-D-ribose 5-phosphate  (cytosol)
   Genes: CCE90186

Genes: CCE93446, CCE92281, CCE91403, CCE92430, CCE92233, CCE91559, CCE92041, CCE90092, CCE91964, CCE93975, CCE92953, CCE90186

Subsystem: Pentose phosphate pathway